cmtKEGG (sysbiomics/Cordyceps_militaris-GEM): Limonene and pinene degradation
Organism: an organism or community that the file does not name
3 reactions and 2 genes.

- H2O + NAD+ + Perillyl aldehyde → NADH + H+ + Perillic acid in the system. Aldehyde:NAD+ oxidoreductase (EC 1.2.1.3), encoded by CCM_05126 or CCM_08475. Included by getKEGGModelFromOrganism (without HMMs)
- (4S)-7-Hydroxy-4-isopropenyl-7-methyl-2-oxo-oxepanone → (3S)-3-Isopropenyl-6-oxoheptanoate in the system. R09391 (EC 1.14.13.105), no gene assigned. Included by getKEGGModelFromOrganism (without HMMs). Spontaneous reaction
- (4R)-7-Hydroxy-4-isopropenyl-7-methyl-2-oxo-oxepanone → (3R)-3-Isopropenyl-6-oxoheptanoate in the system. R09392 (EC 1.14.13.105), no gene assigned. Included by getKEGGModelFromOrganism (without HMMs). Spontaneous reaction